One subsystem of Lactobacillus backii strain TMW 1.1991 (Tjmoutinho/Lactobacillus), a genome-scale metabolic model of Loigolactobacillus backii: 13 reactions and 8 genes.
The model file names no subsystems; reactions are grouped by the subsystem or pathway that their identifiers have in BiGG, VMH, KEGG or MetaCyc, so a group may be only a fragment of its pathway.

1. CoA:apo-[acyl-carrier-protein] pantetheinephosphotransferase, EC 2.7.8.-, 2.7.8.7
   CoA + apo-ACP <=> Adenosine 3-5-bisphosphate + ACP  (cytosol)
   Genes: 375175_._21_._peg_._1534

2. ATP:pantothenate 4'-phosphotransferase, EC 2.7.1.33
   ATP + PAN <=> ADP + H+ + 4-phosphopantothenate  (cytosol)
   Genes: 375175_._21_._peg_._1520 or 375175_._21_._peg_._1520

3. (R)-4'-Phosphopantothenate:L-cysteine ligase, EC 6.3.2.5
   CTP + L-Cysteine + 4-phosphopantothenate => PPi + CMP + 2 H+ + (R)-4'-Phosphopantothenoyl-L-cysteine  (cytosol)
   Genes: 375175_._21_._peg_._673

4. ATP:pantothenate 4'-phosphotransferase, EC 2.7.1.33
   ATP + N-Pantothenoylcysteine <=> ADP + H+ + (R)-4'-Phosphopantothenoyl-L-cysteine  (cytosol)
   Genes: 375175_._21_._peg_._1520

5. N-[(R)-4'-Phosphopantothenoyl]-L-cysteine carboxy-lyase, EC 4.1.1.36
   H+ + (R)-4'-Phosphopantothenoyl-L-cysteine => CO2 + Phosphopantetheine  (cytosol)
   Genes: 375175_._21_._peg_._673 and 375175_._21_._peg_._673

6. ATP:pantetheine-4'-phosphate adenylyltransferase, EC 2.7.7.3
   ATP + Phosphopantetheine <=> PPi + Dephospho-CoA  (cytosol)
   Genes: 375175_._21_._peg_._1068

7. ATP:dephospho-CoA 3'-phosphotransferase, EC 2.7.1.24
   ATP + Dephospho-CoA => ADP + CoA + H+  (cytosol)
   Genes: 375175_._21_._peg_._583

8. ATP:pantothenate 4'-phosphotransferase, EC 2.7.1.33, 2.7.1.34
   ATP + Pantetheine <=> ADP + H+ + Phosphopantetheine  (cytosol)
   Genes: 375175_._21_._peg_._1520

9. (R)-4'-Phosphopantothenate:L-cysteine ligase, EC 6.3.2.5, 6.3.2.51
   ATP + L-Cysteine + 4-phosphopantothenate => PPi + AMP + 2 H+ + (R)-4'-Phosphopantothenoyl-L-cysteine  (cytosol)
   Genes: 375175_._21_._peg_._673

10. (R)-Pantoate:NADP+ 2-oxidoreductase, EC 1.1.1.169
   NADP + Pantoate <=> NADPH + H+ + 2-Dehydropantoate  (cytosol)
   Genes: 375175_._21_._peg_._2226 or 375175_._21_._peg_._2226

11. 5,10-Methylenetetrahydrofolate:3-methyl-2-oxobutanoate hydroxymethyltransferase, EC 2.1.2.11
   H2O + 3-Methyl-2-oxobutanoate + 5-10-Methylenetetrahydrofolate <=> Tetrahydrofolate + 2-Dehydropantoate  (cytosol)
   Genes: 375175_._21_._peg_._2160

12. 2,3-Dihydroxy-3-methylbutanoate:NADP+ oxidoreductase (isomerizing), EC 1.1.1.86
   NADPH + H+ + ALCTT => NADP + 2,3-Dihydroxy-isovalerate  (cytosol)

13. 2,3-Dihydroxy-3-methylbutanoate hydro-lyase, EC 4.2.1.9
   2,3-Dihydroxy-isovalerate => H2O + 3-Methyl-2-oxobutanoate  (cytosol)
   Genes: 375175_._21_._peg_._2342

Subsystem: Pantothenate and CoA biosynthesis